Path2Models BMID000000142093: Phenylalanine, tyrosine and tryptophan biosynthesis
Organism: Escherichia coli O104:H4 (strain 2011C-3493)
33 reactions and 20 genes.
The model assigns no subsystems; reactions are grouped by the KEGG pathway of their KEGG reaction, so a group may be only a fragment of its pathway. Arrows are two-way because the pipeline did not curate directions.

reaction | equation | compartment | EC | gene rule | PMID
MNXR5139_i: L-serine hydro-lyase [adding 1-C-(indol-3-yl)glycerol 3-phosphate; L-tryptophan and glyceraldehyde-3-phosphate-forming] | H2O + D-glyceraldehyde 3-phosphate + L-tryptophan zwitterion <-> L-serine + (1S,2R)-1-C-(indol-3-yl)glycerol 3-phosphate(2-) | intracellular | 4.2.1.20 | O3K_14040 or O3K_14045 | -
MNXR5141_i: (1S,2R)-1-C-(indol-3-yl)glycerol 3-phosphate D-glyceraldehyde-3-phosphate-lyase | indole + D-glyceraldehyde 3-phosphate <-> (1S,2R)-1-C-(indol-3-yl)glycerol 3-phosphate(2-) | intracellular | 4.1.2.8, 4.2.1.20 | O3K_14045 | -
MNXR3091_i: 1-(2-Carboxyphenylamino)-1-deoxy-D-ribulose-5-phosphate carboxy-lyase(cyclizing) | H(+) + 1-(2-carboxylatophenylamino)-1-deoxy-D-ribulose 5-phosphate(3-) <-> CO(2) + H2O + (1S,2R)-1-C-(indol-3-yl)glycerol 3-phosphate(2-) | intracellular | 4.1.1.48 | O3K_14035 | -
MNXR4404_i: prephenate hydro-lyase (decarboxylating; phenylpyruvate-forming) | H(+) + prephenate <-> CO(2) + H2O + keto-phenylpyruvate | intracellular | 1.3.1.12, 4.2.1.51, 4.2.1.91 | O3K_06435 | -
MNXR8552_i: L-arogenate hydro-lyase (decarboxylating; L-phenylalanine-forming) | H(+) + L-arogenate(1-) <-> CO(2) + H2O + L-phenylalanine | intracellular | 4.2.1.51, 4.2.1.91 | O3K_06435 | -
MNXR4402_i: Prephenate:NAD+ oxidoreductase(decarboxylating) | prephenate + NAD(+) <-> NADH(2-) + CO(2) + 3-(4-hydroxyphenyl)pyruvate | intracellular | 1.3.1.12, 1.3.1.43, 1.3.1.52 | O3K_06430 | -
MNXR32524_i: L-tyrosine:2-oxoglutarate aminotransferase | 2-oxoglutarate + L-tyrosine zwitterion <-> 3-(4-hydroxyphenyl)pyruvate + L-glutamate | intracellular | 2.6.1.1, 2.6.1.5, 2.6.1.57, 2.6.1.9 | O3K_09310 or O3K_23585 | -
MNXR4403_i: Prephenate:NADP+ oxidoreductase(decarboxylating) | CO(2) + 3-(4-hydroxyphenyl)pyruvate + NADPH <-> NADP(+) + prephenate | intracellular | 1.3.1.13, 1.3.1.43 | O3K_06430 | -
MNXR55917_i: Shikimate:NADP+ 3-oxidoreductase | H(+) + NADPH + 3-Dehydroshikimate <-> NADP(+) + shikimate | intracellular | 1.1.1.25, 1.1.1.282 | O3K_11775 or O3K_02595 | -
MNXR8388_i: L-quinate:NADP+ 3-oxidoreductase | H(+) + (-)-3-dehydroquinate + NADPH <-> (-)-quinate + NADP(+) | intracellular | 1.1.1.282 | O3K_11775 | -
MNXR5878_i: L-quinate:NAD+ 3-oxidoreductase | H(+) + NADH(2-) + (-)-3-dehydroquinate <-> (-)-quinate + NAD(+) | intracellular | 1.1.1.24, 1.1.1.282 | O3K_11775 | -
MNXR56274_i: shikimate:NAD+ 3-oxidoreductase | H(+) + NADH(2-) + 3-Dehydroshikimate <-> shikimate + NAD(+) | intracellular | 1.1.1.-, 1.1.1.25, 1.1.1.282 | O3K_11775 or O3K_02595 | -
MNXR7121_i: L-phenylalanine:NAD+ oxidoreductase (deaminating) | H2O + NAD(+) + L-phenylalanine <-> H(+) + NADH(2-) + NH4(+) + keto-phenylpyruvate | intracellular | 1.4.1.20, 1.4.1.9 | O3K_09310 or O3K_23585 | -
MNXR729_i: chorismate pyruvate-lyase (amino-accepting; anthranilate-forming) | H(+) + anthranilate + H2O + pyruvate <-> NH4(+) + chorismate(2-) | intracellular | 4.1.3.27 | O3K_14025 or O3K_14030 | -
MNXR1160_i: 5-O-(1-Carboxyvinyl)-3-phosphoshikimate phosphate-lyase (chorismate-forming) | chorismate(2-) + phosphate <-> 5-O-(1-carboxylatovinyl)-3-phosphonatoshikimate | intracellular | 4.2.3.5 | O3K_07850 | -
MNXR4464_i: Phosphoenolpyruvate:3-phosphoshikimate 5-O-(1-carboxyvinyl)-transferase | 3-phosphoshikimate + phosphoenolpyruvate <-> 5-O-(1-carboxylatovinyl)-3-phosphonatoshikimate + phosphate | intracellular | 2.5.1.19 | O3K_16810 | -
MNXR32743_i: Chorismate pyruvate-lyase (amino-accepting) | H(+) + anthranilate + pyruvate + L-glutamate <-> chorismate(2-) + L-glutamine zwitterion | intracellular | 4.1.3.27 | O3K_14025 or O3K_14030 | -
MNXR1159_i: Chorismate pyruvatemutase | chorismate(2-) <-> prephenate | intracellular | 5.4.99.5 | O3K_06430 or O3K_06435 | -
MNXR8691_i: L-arogenate:2-oxoglutarate aminotransferase | oxaloacetate + L-arogenate(1-) <-> L-aspartate(1-) + prephenate | intracellular | 2.6.1.57, 2.6.1.78 | O3K_23585 | -
MNXR33976_i: L-arogenate:2-oxoglutarate aminotransferase | 2-oxoglutarate + L-arogenate(1-) <-> prephenate + L-glutamate | intracellular | 2.6.1.79 | O3K_23585 | -
MNXR32168_i: L-Phenylalanine:2-oxoglutarate aminotransferase | 2-oxoglutarate + L-phenylalanine <-> keto-phenylpyruvate + L-glutamate | intracellular | 2.6.1.1, 2.6.1.24, 2.6.1.42, 2.6.1.5, 2.6.1.57, 2.6.1.58, 2.6.1.60, 2.6.1.7, 2.6.1.9 | O3K_23585 or O3K_09310 | -
MNXR10200_i: L-Phenylalanine:oxygen oxidoreductase (deaminating) | H2O + dioxygen + L-phenylalanine <-> NH4(+) + keto-phenylpyruvate + hydrogen peroxide | intracellular | 1.4.3.2 | O3K_09310 or O3K_23585 | -
MNXR14134_i: L-Tyrosine:oxygen oxidoreductase (deaminating) | H(+) + H2O + dioxygen + L-tyrosine zwitterion <-> H(+) + NH4(+) + 3-(4-hydroxyphenyl)pyruvate + hydrogen peroxide | intracellular | 1.4.3.2 | O3K_09310 or O3K_23585 | -
MNXR18726_i: L-tyrosine:pyruvate aminotransferase | pyruvate + L-tyrosine zwitterion <-> 3-(4-hydroxyphenyl)pyruvate + L-alanine zwitterion | intracellular | 2.6.1.58 | O3K_09310 or O3K_23585 | -
MNXR8072_i: L-phenylalanine:pyruvate aminotransferase | pyruvate + L-phenylalanine <-> keto-phenylpyruvate + L-alanine zwitterion | intracellular | 2.6.1.58 | O3K_09310 or O3K_23585 | -
MNXR4842_i: ATP:shikimate 3-phosphotransferase | H(+) + 3-phosphoshikimate + ADP <-> ATP + shikimate | intracellular | 2.7.1.71 | O3K_02120 or O3K_19570 | -
MNXR59365_i: Shikimate:pyrroloquinoline-quinone 3-oxidoreductase | 3-Dehydroshikimate + pyrroloquinoline quinol(3-) <-> pyrroloquinoline quinone + shikimate | intracellular | 1.1.5.8, 1.1.99.25 | O3K_02595 or O3K_11775 | -
MNXR5140_i: L-serine hydro-lyase (adding indole; L-tryptophan-forming) | H2O + L-tryptophan zwitterion <-> indole + L-serine | intracellular | 4.2.1.122, 4.2.1.20 | O3K_14040 or O3K_14045 | -
MNXR1486_i: Phosphoenolpyruvate:D-erythrose-4-phosphate C-(1-carboxyvinyl)transferase (phosphate hydrolysing, 2-carboxy-2-oxoethyl-forming) | H2O + D-erythrose 4-phosphate(2-) + phosphoenolpyruvate <-> 7-phospho-2-dehydro-3-deoxy-D-arabino-heptonate + phosphate | intracellular | 2.5.1.54, 4.1.2.15 | O3K_06425 or O3K_11710 or O3K_17900 | -
MNXR1594_i: 2-Dehydro-3-deoxy-D-arabino-heptonate 7-phosphate phosphate-lyase (cyclyzing) | (-)-3-dehydroquinate + phosphate <-> 7-phospho-2-dehydro-3-deoxy-D-arabino-heptonate | intracellular | 4.2.3.4, 4.6.1.3 | O3K_02125 | -
MNXR55047_i: N-(5-Phospho-D-ribosyl)anthranilate:pyrophosphate phosphoribosyl-transferase | anthranilate + 5-phosphoribosyl diphosphate <-> diphosphate(3-) + N-(5-phosphonato-beta-D-ribosyl)anthranilate | intracellular | 2.4.2.18 | O3K_14030 | -
MNXR4422_i: N-(5-Phospho-beta-D-ribosyl)anthranilate ketol-isomerase | N-(5-phosphonato-beta-D-ribosyl)anthranilate <-> 1-(2-carboxylatophenylamino)-1-deoxy-D-ribulose 5-phosphate(3-) | intracellular | 5.3.1.24 | O3K_14035 | -
MNXR55233_i: 3-Dehydroquinate hydro-lyase | H2O + 3-Dehydroshikimate <-> (-)-3-dehydroquinate | intracellular | 4.2.1.10 | O3K_11770 | -